A KEGG organism pathway
Organism: Bacillus subtilis BSn5 (Prokaryotes > Bacteria > Bacilli > Bacillus)
Derived from the reference map by orthology, which does not show that the pathway is active here.
Only part of this genome's gene assignments is listed here.

Genes:
* BSn5_20460: polynucleotide phosphorylase/polyadenylase [K00962; EC 2.7.7.8]
* BSn5_11245: replicative DNA helicase [K02314; EC 5.6.2.3]
* dnaG (BSn5_03160): DNA primase [K02316; EC 2.7.7.101]
* BSn5_05375: DNA polymerase I [K02335; EC 2.7.7.7]
* dnaE (BSn5_05445): DNA polymerase III DnaE [K02337; EC 2.7.7.7]
* BSn5_11565: DNA polymerase III subunit beta [K02338; EC 2.7.7.7]
* holA (BSn5_03340): DNA polymerase III subunit delta [K02340; EC 2.7.7.7]
* BSn5_11725: DNA polymerase III subunit delta' [K02341; EC 2.7.7.7]
* BSn5_11655: DNA polymerase III subunits gamma and tau [K02343; EC 2.7.7.7]
* BSn5_09085: single-strand DNA-binding protein [K03111]
* BSn5_11470: single-strand DNA-binding protein [K03111]
* BSn5_13745: DNA topoisomerase III [K03169; EC 5.6.2.1]
* BSn5_17210: DNA ATP-dependent repair enzyme [K03546]
* BSn5_17205: DNA repair exonuclease [K03547]
* ruvA (BSn5_04675): Holliday junction DNA helicase RuvA [K03550]
* ruvB (BSn5_04670): Holliday junction DNA helicase RuvB [K03551; EC 5.6.2.4]
* recA (BSn5_20575): recombinase A [K03553]
* recX (BSn5_16125): recombination regulator RecX [K03565]
* BSn5_04535: putative exonuclease with DNA/RNA helicase motif protein [K03581; EC 3.1.11.5]
* recO (BSn5_03190): DNA repair protein RecO [K03584]
* recF (BSn5_11575): recombination protein F [K03629]
* BSn5_02670: factor for double strand breaks DNA repair and genetic recombination [K03631]
* BSn5_00940: putative ATP-dependent nucleic acid helicase [K03654; EC 5.6.2.4]
* BSn5_02000: ATP-dependent DNA helicase [K03654; EC 5.6.2.4]
* BSn5_20045: ATP-dependent DNA helicase RecG [K03655; EC 5.6.2.4]
* BSn5_07645: DNA 3'-5' helicase IV [K03657; EC 5.6.2.4]
* BSn5_15210: ATP-dependent DNA helicase [K03657; EC 5.6.2.4]
* BSn5_17835: putative ATP-dependent DNA helicase [K03657; EC 5.6.2.4]
* recU (BSn5_01630): Holliday junction-specific endonuclease [K03700]
* polC (BSn5_20405): DNA polymerase III PolC [K03763; EC 2.7.7.7]
* BSn5_19965: primosome assembly protein PriA [K04066; EC 5.6.2.4]
* recR (BSn5_11665): recombination protein RecR [K06187]
* BSn5_04610: single-stranded-DNA-specific exonuclease RecJ [K07462; EC 3.1.-.-]
* BSn5_17200: ATP-dependent deoxyribonuclease (subunit A) [K16898; EC 5.6.2.4, 3.1.-.-]
* BSn5_17195: ATP-dependent helicase/deoxyribonuclease subunit B [K16899; EC 5.6.2.4, 3.1.-.-]

The pathway described above: Homologous recombination - Bacillus subtilis BSn5
KEGG pathway bsn03440
Class: Genetic Information Processing > Replication and repair

Homologous recombination (HR) is essential for the accurate repair of DNA double-strand breaks (DSBs), potentially lethal lesions. HR takes place in the late S-G2 phase of the cell cycle and involves the generation of a single-stranded region of DNA, followed by strand invasion, formation of a Holliday junction, DNA synthesis using the intact strand as a template, branch migration and resolution. It is investigated that RecA/Rad51 family proteins play a central role. The breast cancer susceptibility protein Brca2 and the RecQ helicase BLM (Bloom syndrome mutated) are tumor suppressors that maintain genome integrity, at least in part, through HR.
